One subsystem of Path2Models BMID000000140525, a genome-scale metabolic model of Klebsiella pneumoniae subsp. pneumoniae (strain ATCC 700721 / MGH 78578): 16 reactions and 24 genes.
The model assigns no subsystems; reactions are grouped by the KEGG pathway of their KEGG reaction, so a group may be only a fragment of its pathway. Arrows are two-way because the pipeline did not curate directions.

reaction | equation | compartment | EC | gene rule | PMID
L-Glutamate:ammonia ligase (ADP-forming) | H(+) + L-glutamine zwitterion + ADP + phosphate <-> NH4(+) + ATP + L-glutamate | intracellular | 6.3.1.2 | KPN_04178 or KPN_01636 | -
L-Glutamate:NADP+ oxidoreductase (transaminating) | H(+) + 2-oxoglutarate + L-glutamine zwitterion + NADPH <-> NADP(+) + 2 L-glutamate | intracellular | 1.4.1.13 | KPN_03624 or KPN_03625 or KPN_00955 or KPN_01210 or KPN_01492 or KPN_00695 | -
L-glutamate:NAD+ oxidoreductase (transaminating) | H(+) + NADH(2-) + 2-oxoglutarate + L-glutamine zwitterion <-> NAD(+) + 2 L-glutamate | intracellular | 1.4.1.14 | KPN_03624 or KPN_03625 or KPN_00955 or KPN_01210 or KPN_01492 or KPN_00695 | -
L-glutamate:NAD+ oxidoreductase (deaminating) | H2O + NAD(+) + L-glutamate <-> H(+) + NADH(2-) + NH4(+) + 2-oxoglutarate | intracellular | 1.4.1.2, 1.4.1.3, 1.4.1.4 | KPN_01492 or KPN_01210 or KPN_00955 or KPN_03624 or KPN_03625 | -
L-Glutamate:NADP+ oxidoreductase (deaminating) | H2O + NADP(+) + L-glutamate <-> H(+) + NH4(+) + 2-oxoglutarate + NADPH | intracellular | 1.4.1.13, 1.4.1.2, 1.4.1.3, 1.4.1.4 | KPN_01492 or KPN_01210 or KPN_00955 or KPN_03624 or KPN_03625 | -
NIRBD-RXN.c | 5 H(+) + 3 NADH(2-) + nitrite <-> NH4(+) + 2 H2O + 3 NAD(+) | intracellular | 1.6.6.-, 1.7.1.4 | KPN_02220 or KPN_03752 or KPN_03753 | -
nitrite:NAD+ oxidoreductase | H(+) + NADH(2-) + nitrate <-> nitrite + H2O + NAD(+) | intracellular | 1.17.3.2, 1.7.1.1, 1.7.1.2 | KPN_01880 or KPN_01881 or KPN_01882 or KPN_01883 or KPN_02211 or KPN_02212 or KPN_02213 or KPN_02214 or KPN_02219 | -
nitrite:acceptor oxidoreductase | nitrite + H2O + an oxidized electron acceptor <-> nitrate + AH2 | intracellular | 1.7.99.4 | KPN_01880 or KPN_01881 or KPN_01882 or KPN_01883 or KPN_02211 or KPN_02212 or KPN_02213 or KPN_02214 or KPN_02219 | -
nitrite:ferredoxin oxidoreductase | nitrite + 2 oxidized ferredoxin + H2O <-> 2 reduced ferredoxin + nitrate | intracellular | 1.7.7.2 | KPN_01880 or KPN_01881 or KPN_01882 or KPN_01883 or KPN_02211 or KPN_02212 or KPN_02213 or KPN_02214 or KPN_02219 | -
reduced ferredoxin:dinitrogen oxidoreductase (ATP-hydrolysing) | 8 H(+) + 8 reduced ferredoxin + 16 H2O + 16 ATP + dinitrogen <-> 2 NH4(+) + 8 oxidized ferredoxin + 16 ADP + 16 phosphate + H2 | intracellular | 1.18.6.1 | KPN_00707 | -
Ammonia:ferredoxin oxidoreductase | 7 H(+) + nitrite + 6 reduced ferredoxin <-> NH4(+) + 6 oxidized ferredoxin + 2 H2O | intracellular | 1.7.7.1 | KPN_02220 or KPN_03752 or KPN_03753 | -
Nitrite reductase (NAD(P)H) | 5 H(+) + nitrite + 3 NADPH <-> NH4(+) + 2 H2O + 3 NADP(+) | intracellular | 1.7.1.4 | KPN_02220 or KPN_03752 or KPN_03753 | -
nitrite:NADP+ oxidoreductase | H(+) + nitrate + NADPH <-> nitrite + H2O + NADP(+) | intracellular | 1.7.1.1, 1.7.1.2, 1.7.1.3 | KPN_01880 or KPN_01881 or KPN_01882 or KPN_01883 or KPN_02211 or KPN_02212 or KPN_02213 or KPN_02214 or KPN_02219 | -
ammonia:ferricytochrome-c oxidoreductase | 6 H(+) + nitrite + 6 ferrocytochrome c <-> NH4(+) + 2 H2O + 6 ferricytochrome c | intracellular | 1.7.2.2 | KPN_02220 or KPN_03752 or KPN_03753 | -
Reduced flavodoxin:dinitrogen oxidoreductase (ATP-hydrolysing) | H2O + ATP + 6 a reduced flavodoxin + dinitrogen <-> 2 NH4(+) + 6 an oxidized flavodoxin + ADP + phosphate | intracellular | 1.19.6.1 | KPN_00707 | -
carbonate hydro-lyase (carbon-dioxide-forming) | H(+) + bicarbonate <-> CO(2) + H2O | intracellular | 1.6.5.4, 4.2.1.1 | KPN_00134 or KPN_02014 or KPN_04685 | -

Subsystem: Nitrogen metabolism